Galactose metabolism in Shewanella baltica
Subsystem of Shewanella_baltica_A7_bc53__testmultiplegenomes_RAST_fbamodel_SEED_model (TheMEMOLab/SalmonMicrobialGenomeAtlas_SMGA), a genome-scale metabolic model of Shewanella baltica. It holds 6 reactions and 10 genes.
The model file names no subsystems; reactions are grouped by the subsystem or pathway that their identifiers have in BiGG, VMH, KEGG or MetaCyc, so a group may be only a fragment of its pathway.

reaction | equation | compartment | EC | gene rule | PMID
rxn00214_c0: UDPglucose 4-epimerase | UDP-glucose <-> UDP-galactose | cytosol_0 | 5.1.3.2 | Shewanella_baltica_A7_bc53__testmultiplegenomes.RAST.CDS.1637 or Shewanella_baltica_A7_bc53__testmultiplegenomes.RAST.CDS.3236 or Shewanella_baltica_A7_bc53__testmultiplegenomes.RAST.CDS.1078 or Shewanella_baltica_A7_bc53__testmultiplegenomes.RAST.CDS.1534 | -
rxn00701_c0: UDPglucose:alpha-D-galactose-1-phosphate uridylyltransferase | UDP-glucose + D-Galactose 1-phosphate <-> UDP-galactose + Glucose-1-phosphate | cytosol_0 | 2.7.7.12 | Shewanella_baltica_A7_bc53__testmultiplegenomes.RAST.CDS.1075 | -
rxn06934_c0: Protein-N(pai)-phosphohistidine:sugar N(pai)-phosphotransferase | Dulcose + Protein N-pros-phosphohistidine <-> Galactitol 1-phosphate + Protein histidine | cytosol_0 | 2.7.1.69 | Shewanella_baltica_A7_bc53__testmultiplegenomes.RAST.CDS.1949 | -
rxn03504_c0: N-Acetyl-D-galactosamine 6-phosphate amidohydrolase | H2O + N-Acetyl-D-galactosamine 6-phosphate <-> Acetate + D-Galactosamine 6-phosphate | cytosol_0 | 3.5.1.25 | Shewanella_baltica_A7_bc53__testmultiplegenomes.RAST.CDS.3630 | -
rxn00808_c0: ATP:D-galactose 1-phosphotransferase | ATP + Galactose -> ADP + H+ + D-Galactose 1-phosphate | cytosol_0 | 2.7.1.6 | Shewanella_baltica_A7_bc53__testmultiplegenomes.RAST.CDS.4143 or Shewanella_baltica_A7_bc53__testmultiplegenomes.RAST.CDS.1076 or Shewanella_baltica_A7_bc53__testmultiplegenomes.RAST.CDS.4144 | -
rxn00355_c0: UTP alpha D galactose 1 phosphate uridylyltransferase | UTP + D-Galactose 1-phosphate -> PPi + UDP-galactose | cytosol_0 | 2.7.7.10 | Shewanella_baltica_A7_bc53__testmultiplegenomes.RAST.CDS.1075 | -